One subsystem of AGORA2 Paeniclostridium sordellii VPI 9048, a genome-scale metabolic model of Paeniclostridium sordellii VPI 9048, version 2.01: 44 reactions and 34 genes.
Reactions are grouped by the subsystem they have in other AGORA2 strains.

- 2,3-cyclic UMP(1-) + H2O => 3-UMP(2-) + H+ in the cytoplasm. 2,3-Cyclic UMP 3-nucleotidohydrolase (EC 3.1.4.16), encoded by Paeniclostridium_sordellii_VPI_9048__.RAST.CDS.1831 or Paeniclostridium_sordellii_VPI_9048__.RAST.CDS.1829 or Paeniclostridium_sordellii_VPI_9048__.RAST.CDS.1604 or Paeniclostridium_sordellii_VPI_9048__.RAST.CDS.1830. MetaNetX MNXR34.
- 2,3-Cyclic CMP + H2O => 3-cmp + H+ in the cytoplasm. 2,3-Cyclic CMP 3-nucleotidohydrolase (EC 3.1.4.16), encoded by Paeniclostridium_sordellii_VPI_9048__.RAST.CDS.1831 or Paeniclostridium_sordellii_VPI_9048__.RAST.CDS.1829 or Paeniclostridium_sordellii_VPI_9048__.RAST.CDS.1604 or Paeniclostridium_sordellii_VPI_9048__.RAST.CDS.1830. MetaNetX MNXR35.
- 2,3-Cyclic AMP + H2O => 3-AMP(2-) + H+ in the cytoplasm. 2,3-Cyclic AMP 3-nucleotidohydrolase (EC 3.1.4.16), encoded by Paeniclostridium_sordellii_VPI_9048__.RAST.CDS.1604 or Paeniclostridium_sordellii_VPI_9048__.RAST.CDS.1829 or Paeniclostridium_sordellii_VPI_9048__.RAST.CDS.1830 or Paeniclostridium_sordellii_VPI_9048__.RAST.CDS.1831. MetaNetX MNXR36.
- 2,3-Cyclic GMP + H2O => 3-GMP + H+ in the cytoplasm. 2,3-Cyclic GMP 3-nucleotidohydrolase (EC 3.1.4.16), encoded by Paeniclostridium_sordellii_VPI_9048__.RAST.CDS.1604 or Paeniclostridium_sordellii_VPI_9048__.RAST.CDS.1829 or Paeniclostridium_sordellii_VPI_9048__.RAST.CDS.1830 or Paeniclostridium_sordellii_VPI_9048__.RAST.CDS.1831. MetaNetX MNXR37.
- AMP + ATP <=> 2 ADP in the cytoplasm. Adenylate Kinase (EC 2.7.4.3), encoded by Paeniclostridium_sordellii_VPI_9048__.RAST.CDS.472. Rhea 12976; KEGG R00127; MetaNetX MNXR95450.
- AMP + triphosphate(5-) <=> ADP + Diphosphate in the cytoplasm. adenylate kinase (Inorganic triphosphate) (EC 2.7.4.3), encoded by Paeniclostridium_sordellii_VPI_9048__.RAST.CDS.472. MetaNetX MNXR480.
- ADPribose + H2O => AMP + 2 H+ + alpha-D-Ribose 5-phosphate in the cytoplasm. ADPribose Diphosphatase (EC 3.6.1.13), encoded by Paeniclostridium_sordellii_VPI_9048__.RAST.CDS.2215 or Paeniclostridium_sordellii_VPI_9048__.RAST.CDS.2038 or Paeniclostridium_sordellii_VPI_9048__.RAST.CDS.81. MetaNetX MNXR95480.
- L-aspartate + GTP + IMP => N6-(1,2-Dicarboxyethyl)-AMP + GDP + 2 H+ + phosphate in the cytoplasm. Adenylosuccinate Synthase (EC 6.3.4.4), encoded by Paeniclostridium_sordellii_VPI_9048__.RAST.CDS.296. Rhea 15756; KEGG R01135; MetaNetX MNXR95495.
- H2O + adenosine 3,5-bismonophosphate(4-) => AMP + phosphate in the cytoplasm. 3, 5-Bisphosphate Nucleotidase (EC 3.1.3.7, 3.1.3.97), no gene assigned. Rhea 10043; KEGG R00188; MetaNetX MNXR96321.
- ATP + Cytidine => ADP + CMP + H+ in the cytoplasm. ATPcytidine 5-Phosphotransferase (EC 2.7.1.213, 2.7.1.48), encoded by Paeniclostridium_sordellii_VPI_9048__.RAST.CDS.2206 or Paeniclostridium_sordellii_VPI_9048__.RAST.CDS.598. Rhea 24677; KEGG R00513; MetaNetX MNXR97041.
- Cytidine + GTP => CMP + GDP + H+ in the cytoplasm. cytidine kinase (GTP) (EC 2.7.1.213, 2.7.1.48), encoded by Paeniclostridium_sordellii_VPI_9048__.RAST.CDS.2206 or Paeniclostridium_sordellii_VPI_9048__.RAST.CDS.598. Rhea 28165; KEGG R00517; MetaNetX MNXR97042.
- Cytidine + ITP(3-) => CMP + H+ + IDP(3-) in the cytoplasm. ITPcytidine 5-phosphotransferase (EC 2.7.4.14), encoded by Paeniclostridium_sordellii_VPI_9048__.RAST.CDS.2823. MetaNetX MNXR73711.
- ATP + CMP <=> ADP + CDP in the cytoplasm. Cytidylate Kinase (CMP) (EC 2.7.4.14, 2.7.4.25), encoded by Paeniclostridium_sordellii_VPI_9048__.RAST.CDS.2823. Rhea 11603; KEGG R00512; MetaNetX MNXR97047.
- ATP + CDP <=> ADP + CTP in the cytoplasm. Nucleoside-Diphosphate Kinase (ATP:CDP) (EC 2.7.4.6), no gene assigned. Rhea 25240; KEGG R00570; MetaNetX MNXR101936.
- CTP + Reduced thioredoxin => dCTP + H2O + Oxidized thioredoxin in the cytoplasm. ribonucleoside-triphosphate reductase (CTP) (EC 1.17.4.2), encoded by Paeniclostridium_sordellii_VPI_9048__.RAST.CDS.189 or Paeniclostridium_sordellii_VPI_9048__.RAST.CDS.61. KEGG R02022; MetaNetX MNXR104076.
- CDP + Reduced thioredoxin => dCDP + H2O + Oxidized thioredoxin in the cytoplasm. Ribonucleoside-Diphosphate Reductase (CDP) (EC 1.17.4.1), encoded by Paeniclostridium_sordellii_VPI_9048__.RAST.CDS.2816 and Paeniclostridium_sordellii_VPI_9048__.RAST.CDS.2815 and unknown gene. KEGG R02024; MetaNetX MNXR104064.
- ATP + dCMP <=> ADP + dCDP in the cytoplasm. Cytidylate Kinase (dCMP) (EC 2.7.4.13, 2.7.4.14, 2.7.4.25), encoded by Paeniclostridium_sordellii_VPI_9048__.RAST.CDS.2823. Rhea 25097; KEGG R01665; MetaNetX MNXR97053.
- 2-deoxyadenosine + H2O + H+ => Deoxyinosine + Ammonium in the cytoplasm. Deoxyadenosine Deaminase (EC 3.5.4.4), encoded by Paeniclostridium_sordellii_VPI_9048__.RAST.CDS.2736 or Paeniclostridium_sordellii_VPI_9048__.RAST.CDS.113. Rhea 28193; KEGG R02556; MetaNetX MNXR97076.
- ATP + 2-deoxyadenosine => ADP + dAMP(2-) + H+ in the cytoplasm. Deoxyadenosine Kinase (EC 2.7.1.145, 2.7.1.74, 2.7.1.76), encoded by (Paeniclostridium_sordellii_VPI_9048__.RAST.CDS.352 or Paeniclostridium_sordellii_VPI_9048__.RAST.CDS.351) and (Paeniclostridium_sordellii_VPI_9048__.RAST.CDS.351 or Paeniclostridium_sordellii_VPI_9048__.RAST.CDS.352). Rhea 23455; KEGG R02089; MetaNetX MNXR97079.
- ATP + dAMP(2-) <=> ADP + dADP in the cytoplasm. ATP:AMP Phosphotransferase Ec:2.7.4.11, encoded by Paeniclostridium_sordellii_VPI_9048__.RAST.CDS.472. MetaNetX MNXR68634.
- dATP + GMP <=> dADP + GDP in the cytoplasm. guanylate kinase (GMPdATP) (EC 2.7.4.8), encoded by Paeniclostridium_sordellii_VPI_9048__.RAST.CDS.2277. MetaNetX MNXR69139.
- ATP + Deoxyuridine => ADP + dUMP + H+ in the cytoplasm. Deoxyuridine Kinase (ATP:Deoxyuridine) (EC 2.7.1.145, 2.7.1.21), encoded by Paeniclostridium_sordellii_VPI_9048__.RAST.CDS.3414. Rhea 28209; KEGG R02099; MetaNetX MNXR97817.
- Deoxyuridine + phosphate <=> 2-Deoxy-D-ribose 1-phosphate + uracil in the cytoplasm. Deoxyuridine Phosphorylase (EC 2.4.2.1, 2.4.2.2, 2.4.2.3, 2.4.2.4), encoded by Paeniclostridium_sordellii_VPI_9048__.RAST.CDS.1848 or Paeniclostridium_sordellii_VPI_9048__.RAST.CDS.2847 or Paeniclostridium_sordellii_VPI_9048__.RAST.CDS.2409 or Paeniclostridium_sordellii_VPI_9048__.RAST.CDS.2211 or Paeniclostridium_sordellii_VPI_9048__.RAST.CDS.2210 or Paeniclostridium_sordellii_VPI_9048__.RAST.CDS.2411. Rhea 22827; KEGG R02484; MetaNetX MNXR97818.
- H2O + IMP + NAD+ => H+ + NADH + Xanthosine 5-phosphate in the cytoplasm. IMP Dehydrogenase (EC 1.1.1.205), encoded by Paeniclostridium_sordellii_VPI_9048__.RAST.CDS.360 or Paeniclostridium_sordellii_VPI_9048__.RAST.CDS.3395 or Paeniclostridium_sordellii_VPI_9048__.RAST.CDS.1386. Rhea 11711; KEGG R01130; MetaNetX MNXR100830.
- ATP + L-glutamine + H2O + Xanthosine 5-phosphate => AMP + L-glutamate + GMP + 2 H+ + Diphosphate in the cytoplasm. GMP Synthase (EC 6.3.5.2), encoded by Paeniclostridium_sordellii_VPI_9048__.RAST.CDS.361. Rhea 11683; KEGG R01231; MetaNetX MNXR100384.
- ATP + GMP <=> ADP + GDP in the cytoplasm. Guanylate Kinase (GMP:ATP) (EC 2.7.4.8), encoded by Paeniclostridium_sordellii_VPI_9048__.RAST.CDS.2277. Rhea 20783; KEGG R00332; MetaNetX MNXR100144.
- ATP + GDP <=> ADP + GTP in the cytoplasm. Nucleoside-Diphosphate Kinase (ATP:GDP) (EC 2.7.4.6), no gene assigned. Rhea 27689; KEGG R00330; MetaNetX MNXR96119.
- ATP + UDP <=> ADP + UTP in the cytoplasm. Nucleoside-Diphosphate Kinase (ATP:UDP) (EC 2.7.4.6), no gene assigned. Rhea 25101; KEGG R00156; MetaNetX MNXR101935.
- Cytidine + UTP => CMP + H+ + UDP in the cytoplasm. UTPcytidine 5-phosphotransferase (EC 2.7.1.48), encoded by Paeniclostridium_sordellii_VPI_9048__.RAST.CDS.2206 or Paeniclostridium_sordellii_VPI_9048__.RAST.CDS.598. MetaNetX MNXR73672.
- Reduced thioredoxin + UTP => dUTP + H2O + Oxidized thioredoxin in the cytoplasm. ribonucleoside-triphosphate reductase (UTP) (EC 1.17.4.2), encoded by Paeniclostridium_sordellii_VPI_9048__.RAST.CDS.189 or Paeniclostridium_sordellii_VPI_9048__.RAST.CDS.61. KEGG R02023; MetaNetX MNXR104079.
- Adenosine + phosphate <=> Adenine + alpha-D-Ribose 1-phosphate in the cytoplasm. Purine-Nucleoside Phosphorylase (Adenosine) (EC 2.4.2.1), encoded by Paeniclostridium_sordellii_VPI_9048__.RAST.CDS.2847 or Paeniclostridium_sordellii_VPI_9048__.RAST.CDS.2409 or Paeniclostridium_sordellii_VPI_9048__.RAST.CDS.1848 or Paeniclostridium_sordellii_VPI_9048__.RAST.CDS.2211. Rhea 27645; KEGG R01561; MetaNetX MNXR103343.
- Adenine + H2O + H+ => Hypoxanthine + Ammonium in the cytoplasm. adenine deaminase (EC 3.5.4.2), encoded by Paeniclostridium_sordellii_VPI_9048__.RAST.CDS.2605. Rhea 23691; KEGG R01244; MetaNetX MNXR95443.
- phosphate + xanthosine <=> alpha-D-Ribose 1-phosphate + Xanthine in the cytoplasm. Purine-Nucleoside Phosphorylase (Xanthosine) (EC 2.4.2.-, 2.4.2.1), encoded by Paeniclostridium_sordellii_VPI_9048__.RAST.CDS.1848 or Paeniclostridium_sordellii_VPI_9048__.RAST.CDS.2847 or Paeniclostridium_sordellii_VPI_9048__.RAST.CDS.2409 or Paeniclostridium_sordellii_VPI_9048__.RAST.CDS.2211. Rhea 27641; KEGG R02297; MetaNetX MNXR103349.
- ADP + Reduced thioredoxin => dADP + H2O + Oxidized thioredoxin in the cytoplasm. Ribonucleoside-Diphosphate Reductase (ADP) (EC 1.17.4.1), encoded by Paeniclostridium_sordellii_VPI_9048__.RAST.CDS.2815 and Paeniclostridium_sordellii_VPI_9048__.RAST.CDS.2816 and unknown gene. KEGG R02017; MetaNetX MNXR104060.
- GDP + Reduced thioredoxin => dGDP + H2O + Oxidized thioredoxin in the cytoplasm. Ribonucleoside-Diphosphate Reductase (GDP) (EC 1.17.4.1), encoded by unknown gene and Paeniclostridium_sordellii_VPI_9048__.RAST.CDS.2816 and Paeniclostridium_sordellii_VPI_9048__.RAST.CDS.2815. KEGG R02019; MetaNetX MNXR104062.
- ATP + dGMP <=> ADP + dGDP in the cytoplasm. Deoxyguanylate Kinase (dGMP:ATP) (EC 2.7.4.12, 2.7.4.13, 2.7.4.8), encoded by Paeniclostridium_sordellii_VPI_9048__.RAST.CDS.2277. Rhea 12700; KEGG R02090; MetaNetX MNXR97320.
- Reduced thioredoxin + UDP => dUDP + H2O + Oxidized thioredoxin in the cytoplasm. Ribonucleoside-Diphosphate Reductase (UDP) (EC 1.17.4.1), encoded by unknown gene and Paeniclostridium_sordellii_VPI_9048__.RAST.CDS.2816 and Paeniclostridium_sordellii_VPI_9048__.RAST.CDS.2815. KEGG R02018; MetaNetX MNXR104066.
- ATP + Reduced thioredoxin => dATP + H2O + Oxidized thioredoxin in the cytoplasm. ribonucleoside-triphosphate reductase (ATP) (EC 1.17.4.2), encoded by Paeniclostridium_sordellii_VPI_9048__.RAST.CDS.61 or Paeniclostridium_sordellii_VPI_9048__.RAST.CDS.189. KEGG R02014; MetaNetX MNXR104070.
- GTP + Reduced thioredoxin => dGTP + H2O + Oxidized thioredoxin in the cytoplasm. ribonucleoside-triphosphate reductase (GTP) (EC 1.17.4.2), encoded by Paeniclostridium_sordellii_VPI_9048__.RAST.CDS.189 or Paeniclostridium_sordellii_VPI_9048__.RAST.CDS.61. KEGG R02020; MetaNetX MNXR104073.
- ATP + Thymidine => ADP + dTMP + H+ in the cytoplasm. Thymidine Kinase (ATP:Thymidine) (EC 2.7.1.145, 2.7.1.21), encoded by Paeniclostridium_sordellii_VPI_9048__.RAST.CDS.3414. KEGG R01567; MetaNetX MNXR104885.
- ATP + dTMP => ADP + dTDP in the cytoplasm. DTMP Kinase (EC 2.7.4.12, 2.7.4.13, 2.7.4.9), encoded by Paeniclostridium_sordellii_VPI_9048__.RAST.CDS.3473. Rhea 13520; KEGG R02094; MetaNetX MNXR97804.
- ATP + dTDP <=> ADP + dTTP in the cytoplasm. Nucleoside-Diphosphate Kinase (ATP:dTDP) (EC 2.7.4.6), no gene assigned. Rhea 27685; KEGG R02093; MetaNetX MNXR101937.
- ATP + UMP <=> ADP + UDP in the cytoplasm. UMP Kinase (EC 2.7.4.14, 2.7.4.22, 2.7.4.4), no gene assigned. KEGG R00158; MetaNetX MNXR105118.
- ATP + Deoxyguanosine => ADP + dGMP + H+ in the cytoplasm. ATP:Deoxyguanosine 5-Phosphotransferase (EC 2.7.1.113), encoded by (Paeniclostridium_sordellii_VPI_9048__.RAST.CDS.351 or Paeniclostridium_sordellii_VPI_9048__.RAST.CDS.352) and (Paeniclostridium_sordellii_VPI_9048__.RAST.CDS.351 or Paeniclostridium_sordellii_VPI_9048__.RAST.CDS.352). MetaNetX MNXR1527.

Subsystem: Nucleotide interconversion